One subsystem of AGORA2 Blautia torques ERR1022325, a genome-scale metabolic model of Blautia torques ERR1022325, version 2.01: 10 reactions and 11 genes.

- Citrate + CoA + H+ ⇌ Acetyl-CoA + H2O + Oxaloacetate in the cytosol. Oxaloacetate synthase, reversible (EC 2.3.3.1, 2.3.3.3, 4.1.3.7), encoded by ERR1022325.contigs.RAST.CDS.1016 or ERR1022325.contigs.RAST.CDS.2541. MetaNetX MNXR1298.
- L-malate + NAD+ ⇌ H+ + NADH + Oxaloacetate in the cytosol. Malate Dehydrogenase (EC 1.1.1.299, 1.1.1.37), no gene assigned. Rhea 21435; KEGG R00342; MetaNetX MNXR101439.
- ATP + Oxaloacetate ⇌ ADP + CO2 + Phosphoenolpyruvate in the cytosol. phosphoenolpyruvate carboxykinase (EC 4.1.1.49), encoded by ERR1022325.contigs.RAST.CDS.882. MetaNetX MNXR4383.
- FADH2 + Ubiquinone-8 ⇌ FAD + Ubiquinol-8 in the cytosol. succinate dehyrdogenase (EC 1.3.99.1), encoded by (ERR1022325.contigs.RAST.CDS.465 or ERR1022325.contigs.RAST.CDS.96) and (ERR1022325.contigs.RAST.CDS.464 or ERR1022325.contigs.RAST.CDS.97). MetaNetX MNXR84240.
- Fumarate + Menaquinol 8 → Menaquinone 8 + Succinate in the cytosol. fumarate reductase (EC 1.3.99.1), encoded by (ERR1022325.contigs.RAST.CDS.97 or ERR1022325.contigs.RAST.CDS.464) or unknown genes and (ERR1022325.contigs.RAST.CDS.2526 or ERR1022325.contigs.RAST.CDS.2525) and unknown genes or ((ERR1022325.contigs.RAST.CDS.97 or ERR1022325.contigs.RAST.CDS.464) and (ERR1022325.contigs.RAST.CDS.465 or ERR1022325.contigs.RAST.CDS.96)). MetaNetX MNXR26704.
- FAD + Succinate ⇌ FADH2 + Fumarate in the cytosol. succinate dehydrogenase (EC 1.3.5.2), encoded by ((ERR1022325.contigs.RAST.CDS.465 or ERR1022325.contigs.RAST.CDS.96) and unknown gene and (ERR1022325.contigs.RAST.CDS.97 or ERR1022325.contigs.RAST.CDS.464)) or (ERR1022325.contigs.RAST.CDS.2526 or ERR1022325.contigs.RAST.CDS.2525). MetaNetX MNXR82874.
- 2-Demethylmenaquinol 8 + Fumarate → 2-Demethylmenaquinone 8 + Succinate in the cytosol. fumarate reductase (EC 1.3.99.1), encoded by (ERR1022325.contigs.RAST.CDS.97 or ERR1022325.contigs.RAST.CDS.464) or unknown genes and (ERR1022325.contigs.RAST.CDS.2526 or ERR1022325.contigs.RAST.CDS.2525) and unknown genes or ((ERR1022325.contigs.RAST.CDS.96 or ERR1022325.contigs.RAST.CDS.465) and (ERR1022325.contigs.RAST.CDS.97 or ERR1022325.contigs.RAST.CDS.464)). MetaNetX MNXR69006.
- Ubiquinone-8 + Succinate → Fumarate + Ubiquinol-8 in the cytosol. succinate dehydrogenase (irreversible) (EC 1.3.5.2), encoded by (ERR1022325.contigs.RAST.CDS.97 or ERR1022325.contigs.RAST.CDS.464) or unknown genes and (ERR1022325.contigs.RAST.CDS.2526 or ERR1022325.contigs.RAST.CDS.2525)) or ((ERR1022325.contigs.RAST.CDS.464 or ERR1022325.contigs.RAST.CDS.97) and (ERR1022325.contigs.RAST.CDS.465 or ERR1022325.contigs.RAST.CDS.96)). MetaNetX MNXR69008.
- Fumarate + Ubiquinol-8 → Ubiquinone-8 + Succinate in the cytosol. fumarate reductase (EC 1.3.99.1), no gene assigned.
- Fumarate + H2O ⇌ L-malate in the cytosol. Fumarase (EC 4.2.1.2), encoded by ERR1022325.contigs.RAST.CDS.1237 or ERR1022325.contigs.RAST.CDS.1236. Rhea 12463; KEGG R01082; MetaNetX MNXR99705.

Subsystem: Citric acid cycle